Lipids in Lactobacillus amylovorus 30SC
Subsystem of EMBL GEMs Lactobacillus amylovorus 30SC, a genome-scale metabolic model of Lactobacillus amylovorus 30SC. It holds 3 reactions.
The model file names no subsystems; reactions are grouped by the subsystem or pathway that their identifiers have in BiGG, VMH, KEGG or MetaCyc, so a group may be only a fragment of its pathway.

1. Acetyl CoA C acyltransferase  decanoyl CoA (ACACT5r_1), EC 2.3.1.16
   Acetyl-CoA + Decanoyl CoA <=> 3-Oxododecanoyl-CoA + CoA  (cytosol)

2. Acyl CoA dehydrogenase  2 methylbutnoyl CoA (ACOAD20), EC 1.3.99.2
   O2 + 2 2-Methylbutanoyl-CoA => 2 H2O + 2 Trans-2-Methylbut-2-enoyl-CoA  (cytosol)

3. Acyl CoA dehydrogenase  decanoyl CoA (ACOAD4_1), EC 1.1.1, 1.3.99.3
   NAD+ + Decanoyl CoA <=> Trans-Dec-2-enoyl-CoA + H+ + NADH  (cytosol)